One subsystem of AGORA2 Escherichia coli KTE36, a genome-scale metabolic model of Escherichia coli KTE36, version 2.01: 86 reactions and 75 genes.

reaction | equation | compartment | EC | gene rule | PMID
2,3-Cyclic UMP 3-nucleotidohydrolase | 2,3-cyclic UMP(1-) + H2O => 3-UMP(2-) + H+ | cytosol | 3.1.4.16 | WG3_RS24170 | -
2,3-Cyclic CMP 3-nucleotidohydrolase | 2,3-Cyclic CMP + H2O => 3-cmp + H+ | cytosol | 3.1.4.16 | WG3_RS24170 | -
2,3-Cyclic AMP 3-nucleotidohydrolase | 2,3-Cyclic AMP + H2O => 3-AMP(2-) + H+ | cytosol | 3.1.4.16 | WG3_RS24170 | -
2,3-Cyclic GMP 3-nucleotidohydrolase | 2,3-Cyclic GMP + H2O => 3-GMP + H+ | cytosol | 3.1.4.16 | WG3_RS24170 | -
Adenylate Kinase | AMP + ATP <=> 2 ADP | cytosol | 2.7.4.3 | 1169353.3.795_17.peg | -
Adentylate Kinase (GTP) | AMP + GTP <=> ADP + GDP | cytosol | 2.7.4.10, 2.7.4.4 | 1169353.3.795_17.peg | -
Adenylate Cyclase | ATP => 3,5-cyclic AMP(1-) + Diphosphate | cytosol | 4.6.1.1 | (WG3_RS01090 or WG3_RS19595 or WP_000281727.1) or (WG3_RS01090 or WG3_RS19595 or WP_000281727.1) | -
3, 5-Cyclic-Nucleotide Phosphodiesterase | 3,5-cyclic AMP(1-) + H2O => AMP + H+ | cytosol | 3.1.4.17, 3.1.4.53 | WG3_RS01185 | -
ADPribose Diphosphatase | ADPribose + H2O => AMP + 2 H+ + alpha-D-Ribose 5-phosphate | cytosol | 3.6.1.13 | WG3_RS01175 or WP_000917117.1 | -
AMP nucleosidase | AMP + H2O => Adenine + alpha-D-Ribose 5-phosphate | cytosol | 3.2.2.4 | WG3_RS06265 or WP_001060231.1 | -
adenine deaminase | Adenine + H2O + H+ => Hypoxanthine + Ammonium | cytosol | 3.5.4.2 | WG3_RS20285 or WP_016235403.1 | -
hypoxanthine dehydrogenase | H2O + Hypoxanthine + NAD+ => H+ + NADH + Xanthine | cytosol | 1.17.1.4 | WG3_RS02715 or WG3_RS02720 or WG3_RS02725 | -
Purine-Nucleoside Phosphorylase (Xanthosine) | phosphate + xanthosine <=> alpha-D-Ribose 1-phosphate + Xanthine | cytosol | 2.4.2.-, 2.4.2.1 | WG3_RS23530 or WG3_RS04955 or (WP_000283882.1 or WP_000224879.1) | -
Purine-Nucleoside Phosphorylase (Adenosine) | Adenosine + phosphate <=> Adenine + alpha-D-Ribose 1-phosphate | cytosol | 2.4.2.1 | WG3_RS23530 or WG3_RS04955 or (WP_000224879.1 or WP_000283882.1) | -
Ap4A hydrolase | P(1),P(4)-bis(5-adenosyl) tetraphosphate(4-) + H2O => 2 ADP + 2 H+ | cytosol | 3.6.1.41 | WG3_RS23175 | -
3, 5-Bisphosphate Nucleotidase | H2O + adenosine 3,5-bismonophosphate(4-) => AMP + phosphate | cytosol | 3.1.3.7, 3.1.3.97 | WG3_RS24165 | -
3,5-Cyclic-nucleotide 5-nucleotidohydrolase | 3,5-Cyclic nucleotide + H2O <=> Nucleoside 5-phosphate | cytosol | - | WG3_RS01185 | -
ATPcytidine 5-Phosphotransferase | ATP + Cytidine => ADP + CMP + H+ | cytosol | 2.7.1.213, 2.7.1.48 | WG3_RS05750 or WP_001295424.1 or (WG3_RS02330 or WP_000808356.1) | -
cytidine kinase (GTP) | Cytidine + GTP => CMP + GDP + H+ | cytosol | 2.7.1.213, 2.7.1.48 | WG3_RS05750 or WP_001295424.1 or (WP_000808356.1 or WG3_RS02330) | -
Cytidylate Kinase (CMP) | ATP + CMP <=> ADP + CDP | cytosol | 2.7.4.14, 2.7.4.25 | WP_000125016.1 or WG3_RS11840 | -
adenylate kinase (CTP) | AMP + CTP <=> ADP + CDP | cytosol | - | 1169353.3.795_17.peg | -
Nucleoside-Diphosphate Kinase (ATP:CDP) | ATP + CDP <=> ADP + CTP | cytosol | 2.7.4.6 | WG3_RS04080 or WP_000963841.1 | -
dCTP deaminase | CTP + H2O + H+ => Ammonium + UTP | cytosol | 3.5.4.13 | WP_001234777.1 or WG3_RS05755 | -
CTP Synthase (NH3) | ATP + Ammonium + UTP => ADP + CTP + 2 H+ + phosphate | cytosol | 6.3.4.2 | WG3_RS02215 or (WP_000207680.1 or WG3_RS00520) | -
ribonucleoside-triphosphate reductase (CTP) | CTP + Reduced thioredoxin => dCTP + H2O + Oxidized thioredoxin | cytosol | 1.17.4.2 | WG3_RS24070 | -
adenylate kinase (dCTP) | AMP + dCTP <=> ADP + dCDP | cytosol | - | 1169353.3.795_17.peg | -
Cytidylate Kinase (dCMP) | ATP + dCMP <=> ADP + dCDP | cytosol | 2.7.4.13, 2.7.4.14, 2.7.4.25 | WG3_RS11840 or WP_000125016.1 | -
Nucleoside-Diphosphate Kinase (ATP:dCDP) | ATP + dCDP <=> ADP + dCTP | cytosol | 2.7.4.6 | WG3_RS04080 or WP_000963841.1 | -
dCTP deaminase | dCTP + H2O + H+ => dUTP + Ammonium | cytosol | 3.5.4.13 | WP_001234777.1 or WG3_RS05755 | -
adenylate kinase (dUTP) | AMP + dUTP <=> ADP + dUDP | cytosol | - | 1169353.3.795_17.peg | -
Nucleoside-Diphosphate Kinase (ATP:dUDP) | ATP + dUDP <=> ADP + dUTP | cytosol | 2.7.4.6 | WG3_RS04080 or WP_000963841.1 | -
ATP:dUMP Phosphotransferase | ATP + dUMP <=> ADP + dUDP | cytosol | 3.2.1.18 | WP_001295237.1 or WG3_RS17365 or WG3_RS20470 | -
UTPcytidine 5-phosphotransferase | Cytidine + UTP => CMP + H+ + UDP | cytosol | 2.7.1.48 | WG3_RS05750 or WP_001295424.1 or (WP_000808356.1 or WG3_RS02330) | -
Nucleoside-Diphosphate Kinase (ATP:UDP) | ATP + UDP <=> ADP + UTP | cytosol | 2.7.4.6 | 1169353.3.3217_16.peg | -
ribonucleoside-triphosphate reductase (UTP) | Reduced thioredoxin + UTP => dUTP + H2O + Oxidized thioredoxin | cytosol | 1.17.4.2 | WG3_RS24070 | -
Uridine triphosphate:AMP phosphotransferase | AMP + UTP <=> ADP + UDP | cytosol | 2.7.4.10 | 1169353.3.795_17.peg | -
Ribonucleoside-Diphosphate Reductase (CDP) | CDP + Reduced thioredoxin => dCDP + H2O + Oxidized thioredoxin | cytosol | 1.17.4.1 | WG3_RS12625 or (WG3_RS03370 and WG3_RS03375 and WG3_RS03365) or WG3_RS12620 | -
Deoxyguanylate Kinase (dGMP:ATP) | ATP + dGMP <=> ADP + dGDP | cytosol | 2.7.4.12, 2.7.4.13, 2.7.4.8 | (WG3_RS17365 or WG3_RS20470 or WP_001295237.1) or (WP_001295237.1 or WG3_RS20470 or WG3_RS17365) | -
adenylate kinase (dGTP) | AMP + dGTP <=> ADP + dGDP | cytosol | - | 1169353.3.795_17.peg | -
Nucleoside-Diphosphate Kinase (ATP:dGDP) | ATP + dGDP <=> ADP + dGTP | cytosol | 2.7.4.6 | WG3_RS04080 or WP_000963841.1 | -
Nucleoside triphosphate tripolyhydrolase | dGTP + H2O => Deoxyguanosine + triphosphate(5-) | cytosol | 3.1.5.1 | WP_000057070.1 | -
adenylate kinase (Inorganic triphosphate) | AMP + triphosphate(5-) <=> ADP + Diphosphate | cytosol | 2.7.4.3 | WG3_RS15490 or WP_001220233.1 | -
Deoxyuridine Kinase (ATP:Deoxyuridine) | ATP + Deoxyuridine => ADP + dUMP + H+ | cytosol | 2.7.1.145, 2.7.1.21 | (WP_000068076.1 or WG3_RS09020) or WP_001173653.1 | -
Thymidylate Synthase | dUMP + 5,10-Methylenetetrahydrofolate => 7,8-Dihydrofolate + dTMP | cytosol | 2.1.1.45 | 1169353.3.3557_20.peg | -
DTMP Kinase | ATP + dTMP => ADP + dTDP | cytosol | 2.7.4.12, 2.7.4.13, 2.7.4.9 | WP_001257007.1 or WG3_RS11000 | -
adenylate kinase (dTTP) | AMP + dTTP <=> ADP + dTDP | cytosol | - | 1169353.3.795_17.peg | -
Nucleoside-Diphosphate Kinase (ATP:dTDP) | ATP + dTDP <=> ADP + dTTP | cytosol | 2.7.4.6 | WG3_RS04080 or WP_000963841.1 | -
Deoxyuridine Phosphorylase | Deoxyuridine + phosphate <=> 2-Deoxy-D-ribose 1-phosphate + uracil | cytosol | 2.4.2.1, 2.4.2.2, 2.4.2.3, 2.4.2.4 | WG3_RS23530 or (WP_000224879.1 or WP_000283882.1) | -
guanosine-5-triphosphate,3-diphosphate diphosphatase | Guanosine 3-diphosphate 5-triphosphate + H2O => H+ + phosphate + Guanosine 3,5-bis(diphosphate) | cytosol | 3.6.1.40 | WP_016235061.1 or WG3_RS19740 | -
guanosine-3,5-bis(diphosphate) 3-diphosphatase | H2O + Guanosine 3,5-bis(diphosphate) => GDP + Diphosphate | cytosol | 3.1.7.2 | WG3_RS02235 or WG3_RS20460 | -
Inosine hydrolase | H2O + Inosine => Hypoxanthine + D-ribose | cytosol | 3.2.2.8 | (WG3_RS23285 or WG3_RS12175) or WP_001114544.1 | -
Nucleoside-Diphosphate Kinase (ATP:GDP) | ATP + GDP <=> ADP + GTP | cytosol | 2.7.4.6 | WG3_RS04080 or WP_000963841.1 | -
Nucleoside-Diphosphate Kinase (ATP:DIDP) | ATP + dIDP <=> ADP + dITP(4-) | cytosol | 2.7.4.6 | WP_000963841.1 | -
ATP:nucleoside-phosphate phosphotransferase | ATP + Nucleoside phosphate <=> ADP + Nucleoside diphosphate | cytosol | - | WP_001295237.1 or WG3_RS17365 or WG3_RS20470 | -
5-Nucleotidase (dAMP) | dAMP(2-) + H2O => 2-deoxyadenosine + phosphate | cytosol | 3.1.3.5, 3.1.3.89 | WG3_RS15460 or WG3_RS18265 | -
Deoxyadenosine Deaminase | 2-deoxyadenosine + H2O + H+ => Deoxyinosine + Ammonium | cytosol | 3.5.4.4 | WG3_RS08095 or WP_000567514.1 | -
5-Nucleotidase (AMP) | AMP + H2O => Adenosine + phosphate | cytosol | 3.1.3.5 | WG3_RS18265 or WG3_RS15460 | -
Adenosine Kinase | Adenosine + ATP => ADP + AMP + H+ | cytosol | 2.7.1.20, 2.7.1.74 | WP_001269517.1 or WG3_RS22925 | -
5-Nucleotidase (dGMP) | dGMP + H2O => Deoxyguanosine + phosphate | cytosol | 3.1.3.5, 3.1.3.89 | WG3_RS18265 or WG3_RS15460 | -
3, 5-Cyclic-Nucleotide Phosphodiesterase | 3,5-cyclic GMP(1-) + H2O => GMP + H+ | cytosol | 3.1.4.17, 3.1.4.35 | WG3_RS01185 | -
Guanylate Kinase (GMP:ATP) | ATP + GMP <=> ADP + GDP | cytosol | 2.7.4.8 | (WG3_RS20470 or WG3_RS17365 or WP_001295237.1) or (WG3_RS20470 or WG3_RS17365 or WP_001295237.1) | -
guanylate kinase (GMPdATP) | dATP + GMP <=> dADP + GDP | cytosol | 2.7.4.8 | WP_001295237.1 or WG3_RS17365 or WG3_RS20470 | -
adenylate kinase (dATP) | AMP + dATP <=> ADP + dADP | cytosol | - | 1169353.3.795_17.peg | -
Nucleoside-Diphosphate Kinase (ATP:dADP) | ATP + dADP <=> ADP + dATP | cytosol | 2.7.4.6 | WG3_RS04080 or WP_000963841.1 | -
ATP:AMP Phosphotransferase Ec:2.7.4.11 | ATP + dAMP(2-) <=> ADP + dADP | cytosol | 2.7.4.11 | WG3_RS15490 or WP_001220233.1 | -
GMP Reductase | GMP + 2 H+ + NADPH => IMP + NADP+ + Ammonium | cytosol | 1.7.1.7 | 1169353.3.399.peg | -
Adenylosuccinate Synthase | L-aspartate + GTP + IMP => N6-(1,2-Dicarboxyethyl)-AMP + GDP + 2 H+ + phosphate | cytosol | 6.3.4.4 | 1169353.3.78.peg | -
IMP Dehydrogenase | H2O + IMP + NAD+ => H+ + NADH + Xanthosine 5-phosphate | cytosol | 1.1.1.205 | 1169353.3.3203_19.peg | -
GMP Synthase | ATP + L-glutamine + H2O + Xanthosine 5-phosphate => AMP + L-glutamate + GMP + 2 H+ + Diphosphate | cytosol | 6.3.5.2 | 1169353.3.3204_17.peg | -
5-Nucleotidase (GMP) | GMP + H2O => Guanosine + phosphate | cytosol | 3.1.3.5 | WG3_RS15460 or WG3_RS18265 | -
Guanosine ribohydrolase | Guanosine + H2O => Guanine + D-ribose | cytosol | 3.2.2.1 | WG3_RS23285 or WG3_RS12175 | -
guanosine kinase | ATP + Guanosine => ADP + GMP + H+ | cytosol | 2.7.1.73 | WG3_RS15475 | -
Guanosine Aminohydrolase | Guanosine + H2O + H+ <=> Ammonium + xanthosine | cytosol | 3.5.4.15 | WG3_RS05950 | -
Xanthosine hydrolase | H2O + xanthosine => D-ribose + Xanthine | cytosol | 3.2.2.8 | WG3_RS12175 or WG3_RS23285 | -
5-Nucleotidase (XMP) | H2O + Xanthosine 5-phosphate => phosphate + xanthosine | cytosol | 3.1.3.5 | WG3_RS15460 or WG3_RS18265 | -
Ribonucleoside-Diphosphate Reductase (ADP) | ADP + Reduced thioredoxin => dADP + H2O + Oxidized thioredoxin | cytosol | 1.17.4.1 | WG3_RS12625 or (WG3_RS03365 and WG3_RS03375 and WG3_RS03370) or WG3_RS12620 | -
Ribonucleoside-Diphosphate Reductase (GDP) | GDP + Reduced thioredoxin => dGDP + H2O + Oxidized thioredoxin | cytosol | 1.17.4.1 | WG3_RS12625 or (WG3_RS03370 and WG3_RS03375 and WG3_RS03365) or WG3_RS12620 | -
Ribonucleoside-Diphosphate Reductase (UDP) | Reduced thioredoxin + UDP => dUDP + H2O + Oxidized thioredoxin | cytosol | 1.17.4.1 | WG3_RS12625 or (WG3_RS03370 and WG3_RS03365 and WG3_RS03375) or WG3_RS12620 | -
ribonucleoside-triphosphate reductase (ATP) | ATP + Reduced thioredoxin => dATP + H2O + Oxidized thioredoxin | cytosol | 1.17.4.2 | WG3_RS24070 | -
ribonucleoside-triphosphate reductase (GTP) | GTP + Reduced thioredoxin => dGTP + H2O + Oxidized thioredoxin | cytosol | 1.17.4.2 | WG3_RS24070 | -
Sulfate Adenylyltransferase | ATP + H+ + sulfate => 5-adenylyl sulfate(2-) + Diphosphate | cytosol | 2.7.7.4 | 1169353.3.3447_9.peg or 1169353.3.3448_10.peg | -
Adenylyl-Sulfate Kinase | 5-adenylyl sulfate(2-) + ATP => ADP + H+ + Phosphoadenosine phosphosulfate | cytosol | 2.7.1.25 | 1169353.3.3446.peg | -
Thymidine Kinase (ATP:Thymidine) | ATP + Thymidine => ADP + dTMP + H+ | cytosol | 2.7.1.145, 2.7.1.21 | (WP_000068076.1 or WG3_RS09020) or WP_001173653.1 | -
UMP Kinase | ATP + UMP <=> ADP + UDP | cytosol | 2.7.4.14, 2.7.4.22, 2.7.4.4 | (WP_001220233.1 or WG3_RS15490) or (WG3_RS20470 or WG3_RS17365 or WP_001295237.1) | -
ITPcytidine 5-phosphotransferase | Cytidine + ITP(3-) => CMP + H+ + IDP(3-) | cytosol | 2.7.4.14 | (WG3_RS11840 or WP_000125016.1) or (WP_000808356.1 or WG3_RS02330) | -
Nucleoside-Diphosphate Kinase (ATP:IDP) | ATP + IDP(3-) <=> ADP + ITP(3-) | cytosol | 2.7.4.6 | WG3_RS04080 or WP_000963841.1 | -

Subsystem: Nucleotide interconversion